bin26.fa_assembly.RAST.mdl (vicru93/Community-scale-metabolic-modelling-in-AD): Citric Acid Cycle
Organism: an organism or community that the file does not name
3 reactions and 2 genes.
The model file names no subsystems; reactions are grouped by the subsystem or pathway that their identifiers have in BiGG, VMH, KEGG or MetaCyc, so a group may be only a fragment of its pathway.

1. fumarate reductase, EC 1.3.99.1
   Fumarate + Menaquinol 8 <-> Succinate + Menaquinone 8  (cytosol)
   Genes: bin26.fa_assembly.RAST.CDS.1031 and bin26.fa_assembly.RAST.CDS.1031_mRNA

2. fumarate reductase, EC 1.3.99.1
   Fumarate + 2-Demethylmenaquinol 8 <-> Succinate + 2-Demethylmenaquinone 8  (cytosol)
   Genes: bin26.fa_assembly.RAST.CDS.1031 and bin26.fa_assembly.RAST.CDS.1031_mRNA

3. citrate hydroxymutase, EC 4.2.1.3
   Citrate -> Isocitrate  (cytosol)